E. coli iJR904 (bioasp/meneco-pp): Valine, leucine, and isoleucine metabolism
Organism: an organism or community that the file does not name
15 reactions.
The model file names no subsystems; reactions are grouped by the subsystem or pathway that their identifiers have in BiGG, VMH, KEGG or MetaCyc, so a group may be only a fragment of its pathway.

- (R)-2,3-Dihydroxy-3-methylbutanoate → H2O + 3-Methyl-2-oxobutanoate in the cytosol. Dihydroxy-acid dehydratase (2,3-dihydroxy-3-methylbutanoate) (EC 4.2.1.9), no gene assigned.
- 2-Oxoglutarate + val-L ⇌ glu-L + 3-Methyl-2-oxobutanoate in the cytosol. Valine transaminase (EC 2.6.1.42, 2.6.1.6), no gene assigned.
- 3-Methyl-2-oxobutanoate + ala-L ⇌ Pyruvate + val-L in the cytosol. Valine-pyruvate aminotransferase (EC 2.6.1.66), no gene assigned.
- 2-Oxobutanoate + H+ + Pyruvate → CO2 + (S)-2-Aceto-2-hydroxybutanoate in the cytosol. 2-aceto-2-hydroxybutanoate synthase (EC 2.2.1.6), no gene assigned.
- (S)-2-Aceto-2-hydroxybutanoate + H+ + Nicotinamide adenine dinucleotide phosphate - reduced ⇌ Nicotinamide adenine dinucleotide phosphate + (R)-2,3-Dihydroxy-3-methylpentanoate in the cytosol. Ketol-acid reductoisomerase (2-Acetolactate) (EC 1.1.1.86), no gene assigned.
- (R)-2,3-Dihydroxy-3-methylpentanoate → H2O + (S)-3-Methyl-2-oxopentanoate in the cytosol. Dihydroxy-acid dehydratase (2,3-dihydroxy-3-methylpentanoate) (EC 4.2.1.9), no gene assigned.
- 2-Oxoglutarate + ile-L ⇌ glu-L + (S)-3-Methyl-2-oxopentanoate in the cytosol. Isoleucine transaminase (EC 2.6.1.42), no gene assigned.
- 4-Methyl-2-oxopentanoate + glu-L → leu-L + 2-Oxoglutarate in the cytosol. Leucine transaminase (irreversible) (EC 2.6.1.42, 2.6.1.6, 2.6.1.67), no gene assigned.
- H+ + 2 Pyruvate → CO2 + (S)-2-Acetolactate in the cytosol. Acetolactate synthase (EC 2.2.1.6), no gene assigned.
- (R)-2,3-Dihydroxy-3-methylbutanoate + Nicotinamide adenine dinucleotide phosphate ⇌ H+ + Nicotinamide adenine dinucleotide phosphate - reduced + (S)-2-Acetolactate in the cytosol. Ketol-acid reductoisomerase (2,3-dihydroxy-3-methylbutanoate) (EC 1.1.1.383, 1.1.1.86), no gene assigned.
- 3-Carboxy-2-hydroxy-4-methylpentanoate + Nicotinamide adenine dinucleotide → H+ + 3-Carboxy-4-methyl-2-oxopentanoate + Nicotinamide adenine dinucleotide - reduced in the cytosol. 3-isopropylmalate dehydrogenase (EC 1.1.1.85), no gene assigned.
- 3-Carboxy-4-methyl-2-oxopentanoate + H+ → CO2 + 4-Methyl-2-oxopentanoate in the cytosol. 2-Oxo-4-methyl-3-carboxypentanoate decarboxylation (EC 1.1.1.85), no gene assigned.
- 3-Carboxy-2-hydroxy-4-methylpentanoate ⇌ 2-Isopropylmaleate + H2O in the cytosol. 3-isopropylmalate dehydratase (EC 4.2.1.33), no gene assigned.
- 2-Isopropylmaleate + H2O ⇌ 3-Carboxy-3-hydroxy-4-methylpentanoate in the cytosol. 2-isopropylmalate hydratase (EC 4.2.1.33), no gene assigned.
- thr-L → Ammonium + 2-Oxobutanoate in the cytosol. L-threonine deaminase (EC 4.3.1.19), no gene assigned.